Staphylococcus aureus infection - Staphylococcus aureus MS4
KEGG pathway sams05150
Organism: Staphylococcus aureus MS4 (Prokaryotes > Bacteria > Bacilli > Staphylococcus)
Genes are placed on KEGG's reference pathway by orthology. The organism may not use every step.
Class: Human Diseases > Infectious disease: bacterial

[Genes]
NI36_13225: clumping factor B [K14192]
NI36_05440: heme transporter IsdA [K14193]
NI36_02790: hydrolase [K14194]
NI36_02795: hydrolase [K14194]
NI36_02800: bis(5'-nucleosyl)-tetraphosphatase [K14194]
NI36_00475: hypothetical protein [K14196]
NI36_11990: immunoglobulin-binding protein sbi [K14197]
NI36_09675: inhibitor [K14199]
NI36_01025: complement inhibitor [K14199]
NI36_05595: fibrinogen-binding protein [K14199]
NI36_05590: fibrinogen-binding protein [K14200]
NI36_04005: clumping factor A [K14201]
NI36_01990: superantigen-like protein [K23586]
NI36_09680: chemotaxis protein [K14202]
NI36_05580: formyl peptide receptor-like 1 inhibitory protein [K14203]
NI36_01980: superantigen-like protein 5 [K23587]
NI36_02020: superantigen-like protein [K23587]
NI36_04650: hypothetical protein [K14204]
NI36_03315: bacitracin ABC transporter ATP-binding protein [K19079]
NI36_03320: bacitracin ABC transporter permease [K19080]
NI36_04405: alanine-phosphoribitol ligase [K03367; EC 6.1.1.13]
NI36_04410: D-alanine transfer protein DltB [K03739]
NI36_04415: alanine-phosphoribitol ligase [K14188; EC 6.1.1.13]
NI36_04420: D-alanyl-lipoteichoic acid biosynthesis protein [K03740]
NI36_06710: phosphatidylglycerol lysyltransferase [K14205; EC 2.3.2.3]
NI36_13265: aureolysin [K01401; EC 3.4.24.29]
NI36_07380: leucotoxin LukD [K11038]
NI36_07385: gamma-hemolysin subunit A [K11038]
NI36_07715: leucotoxin LukD [K11038]
NI36_07720: gamma-hemolysin subunit A [K11038]
NI36_12010: gamma-hemolysin subunit B [K11038]
NI36_12000: gamma-hemolysin subunit A [K11038]
NI36_12005: gamma-hemolysin subunit A [K11038]
NI36_04265: enterotoxin type B [K11040]
NI36_08620: enterotoxin [K11040]
NI36_04160: enterotoxin I [K11040]
NI36_04165: enterotoxin I [K11040]
NI36_12735: toxin [K11040]
NI36_05675: permease [K11041]
